AGORA2 Acinetobacter baumannii NIPH 67: Fatty acid synthesis
Organism: Acinetobacter baumannii NIPH 67
131 reactions and 30 genes.

1. 10-methyl-trans-undec-2-enoyl-ACPNAD+ oxidoreductase (A-specific), EC 1.3.1.9
   10-methyl-trans-undec-2-enoyl-ACP + H+ + NADH -> 10-methyl-undecanoyl-ACP + NAD+  (cytosol)
   Genes: F917_RS19970
   MetaNetX MNXR27722

2. 10-methyl-undecanoyl-ACPmalonyl-[acyl-carrier-protein] C-acyltransferase (decarboxylating), EC 2.3.1.41
   10-methyl-undecanoyl-ACP + H+ + Malonyl-[acyl-carrier protein] -> 12-methyl-3-oxo-tridecanoyl-ACP + acyl carrier protein + CO2  (cytosol)
   Genes: unknown gene and F917_RS17015
   MetaNetX MNXR47572

3. 12-methyl-3-oxo-tridecanoyl-ACPNADP+ oxidoreductase, EC 1.1.1.100
   12-methyl-3-oxo-tridecanoyl-ACP + H+ + NADPH <-> 12-methyl-3-hydroxy-tridecanoyl-ACP + NADP+  (cytosol)
   Genes: F917_RS18835 or F917_RS11060 or F917_RS18040 or F917_RS11960 or F917_RS12410 or F917_RS18105
   MetaNetX MNXR27700

4. Fatty-acyl-ACP synthase (n-C14:0ACP), reversed
   acyl carrier protein + CO2 + H2O + Myristoyl-ACP (n-C14:0ACP) + 2 NADP+ -> Dodecanoyl-ACP (n-C12:0ACP) + 3 H+ + Malonyl-[acyl-carrier protein] + 2 NADPH  (cytosol)
   MetaNetX MNXR55397

5. 3-oxoacyl-[acyl-carrier-protein] synthase (n-C14:0), EC 2.3.1.41
   Dodecanoyl-ACP (n-C12:0ACP) + H+ + Malonyl-[acyl-carrier protein] -> 3-Oxotetradecanoyl-[acyl-carrier protein] + acyl carrier protein + CO2  (cytosol)
   Genes: (unknown gene and F917_RS17015) or (F917_RS18625 or F917_RS22055)
   MetaNetX MNXR81382

6. 3-oxoacyl-[acyl-carrier-protein] reductase (n-C14:0), EC 1.1.1.100
   3-Oxotetradecanoyl-[acyl-carrier protein] + H+ + NADPH <-> (R)-3-Hydroxytetradecanoyl-[acyl-carrier protein] + NADP+  (cytosol)
   Genes: F917_RS11960 or F917_RS12410 or F917_RS18105 or F917_RS18835 or F917_RS18040 or F917_RS11060
   MetaNetX MNXR68185

7. 3-hydroxyacyl-[acyl-carrier-protein] dehydratase (n-C14:0), EC 4.2.1.59
   (R)-3-Hydroxytetradecanoyl-[acyl-carrier protein] -> H2O + trans-Tetradec-2-enoyl-[acyl-carrier protein]  (cytosol)
   MetaNetX MNXR68170

8. enoyl-[acyl-carrier-protein] reductase (NADH) (n-C14:0), EC 1.3.1.9
   H+ + NADH + trans-Tetradec-2-enoyl-[acyl-carrier protein] -> Myristoyl-ACP (n-C14:0ACP) + NAD+  (cytosol)
   Genes: F917_RS19970
   MetaNetX MNXR68773

9. 3-oxoacyl-[acyl-carrier-protein] synthase (n-C16:0), EC 2.3.1.41
   H+ + Malonyl-[acyl-carrier protein] + Myristoyl-ACP (n-C14:0ACP) -> 3-Oxohexadecanoyl-[acyl-carrier protein] + acyl carrier protein + CO2  (cytosol)
   Genes: (F917_RS17015 and unknown gene) or (F917_RS18625 or F917_RS22055)
   MetaNetX MNXR81383

10. 3-oxoacyl-[acyl-carrier-protein] reductase (n-C16:0), EC 1.1.1.100
   3-Oxohexadecanoyl-[acyl-carrier protein] + H+ + NADPH <-> R-3-hydroxypalmitoyl-[acyl-carrier protein] + NADP+  (cytosol)
   Genes: F917_RS18835 or F917_RS11060 or F917_RS18040 or F917_RS18105 or F917_RS12410 or F917_RS11960
   MetaNetX MNXR68186

11. 3-oxoacyl-[acyl-carrier-protein] synthase (n-C10:0), EC 2.3.1.41
   H+ + Malonyl-[acyl-carrier protein] + Octanoyl-ACP (n-C8:0ACP) -> 3-Oxodecanoyl-[acyl-carrier protein] + acyl carrier protein + CO2  (cytosol)
   Genes: (unknown gene and F917_RS17015) or (F917_RS18625 or F917_RS22055)
   MetaNetX MNXR81380

12. 3-oxoacyl-[acyl-carrier-protein] reductase (n-C10:0), EC 1.1.1.100
   3-Oxodecanoyl-[acyl-carrier protein] + H+ + NADPH <-> (R)-3-Hydroxydecanoyl-[acyl-carrier protein] + NADP+  (cytosol)
   Genes: F917_RS11060 or F917_RS18040 or F917_RS18835 or F917_RS12410 or F917_RS18105 or F917_RS11960
   MetaNetX MNXR68183

13. 3-hydroxyacyl-[acyl-carrier-protein] dehydratase (n-C10:0), EC 4.2.1.59
   (R)-3-Hydroxydecanoyl-[acyl-carrier protein] -> H2O + trans-Dec-2-enoyl-[acyl-carrier protein]  (cytosol)
   MetaNetX MNXR68167

14. enoyl-[acyl-carrier-protein] reductase (NADH) (n-C10:0), EC 1.3.1.9
   H+ + NADH + trans-Dec-2-enoyl-[acyl-carrier protein] -> Decanoyl-ACP (n-C10:0ACP) + NAD+  (cytosol)
   Genes: F917_RS19970
   MetaNetX MNXR68768

15. 3-oxoacyl-[acyl-carrier-protein] synthase (n-C12:0), EC 2.3.1.41
   Decanoyl-ACP (n-C10:0ACP) + H+ + Malonyl-[acyl-carrier protein] -> 3-Oxododecanoyl-[acyl-carrier protein] + acyl carrier protein + CO2  (cytosol)
   Genes: (unknown gene and F917_RS17015) or (F917_RS18625 or F917_RS22055)
   MetaNetX MNXR81381

16. 3-oxoacyl-[acyl-carrier-protein] reductase (n-C12:0), EC 1.1.1.100
   3-Oxododecanoyl-[acyl-carrier protein] + H+ + NADPH <-> (R)-3-Hydroxydodecanoyl-[acyl-carrier protein] + NADP+  (cytosol)
   Genes: F917_RS12410 or F917_RS18105 or F917_RS11960 or F917_RS18835 or F917_RS18040 or F917_RS11060
   MetaNetX MNXR68184

17. 3-hydroxyacyl-[acyl-carrier-protein] dehydratase (n-C12:0), EC 4.2.1.59
   (R)-3-Hydroxydodecanoyl-[acyl-carrier protein] -> H2O + trans-Dodec-2-enoyl-[acyl-carrier protein]  (cytosol)
   MetaNetX MNXR68168

18. enoyl-[acyl-carrier-protein] reductase (NADH) (n-C12:0), EC 1.3.1.9
   H+ + NADH + trans-Dodec-2-enoyl-[acyl-carrier protein] -> Dodecanoyl-ACP (n-C12:0ACP) + NAD+  (cytosol)
   Genes: F917_RS19970
   MetaNetX MNXR68770

19. 10-methyl-dodecanoyl-ACPmalonyl-[acyl-carrier-protein] C-acyltransferase (decarboxylating), EC 2.3.1.41
   10-methyl-dodecanoyl-ACP + H+ + Malonyl-[acyl-carrier protein] -> 12-methyl-3-oxo-tetra-decanoyl-ACP + acyl carrier protein + CO2  (cytosol)
   Genes: F917_RS17015 and unknown gene
   MetaNetX MNXR47558

20. 12-methyl-3-oxo-tetra-decanoyl-ACPNADP+ oxidoreductase, EC 1.1.1.100
   12-methyl-3-oxo-tetra-decanoyl-ACP + H+ + NADPH <-> 12-methyl-3-hydroxy-tetra-decanoyl-ACP + NADP+  (cytosol)
   Genes: F917_RS18835 or F917_RS18040 or F917_RS11060 or F917_RS12410 or F917_RS18105 or F917_RS11960
   MetaNetX MNXR27650

21. 12-methyl-3-hydroxy-tetra-decanoyl-ACP hydro-lyase, EC 4.2.1.59
   12-methyl-3-hydroxy-tetra-decanoyl-ACP -> 12-methyl-trans-tetra-dec-2-enoyl-ACP + H2O  (cytosol)
   MetaNetX MNXR27651

22. 12-methyl-trans-tetra-dec-2-enoyl-ACPNAD+ oxidoreductase (A-specific), EC 1.3.1.9
   12-methyl-trans-tetra-dec-2-enoyl-ACP + H+ + NADH -> 12-methyl-tetra-decanoyl-ACP + NAD+  (cytosol)
   Genes: F917_RS19970
   MetaNetX MNXR27711

23. 12-methyl-tetra-decanoyl-ACPmalonyl-[acyl-carrier-protein] C-acyltransferase (decarboxylating), EC 2.3.1.41
   12-methyl-tetra-decanoyl-ACP + H+ + Malonyl-[acyl-carrier protein] -> 14-methyl-3-oxo-hexa-decanoyl-ACP + acyl carrier protein + CO2  (cytosol)
   Genes: F917_RS17015 and unknown gene
   MetaNetX MNXR47559

24. 14-methyl-3-oxo-hexa-decanoyl-ACPNADP+ oxidoreductase, EC 1.1.1.100
   14-methyl-3-oxo-hexa-decanoyl-ACP + H+ + NADPH <-> 14-methyl-3-hydroxy-hexa-decanoyl-ACP + NADP+  (cytosol)
   Genes: F917_RS12410 or F917_RS18105 or F917_RS11960 or F917_RS11060 or F917_RS18040 or F917_RS18835
   MetaNetX MNXR27654

25. 14-methyl-3-hydroxy-hexa-decanoyl-ACP hydro-lyase, EC 4.2.1.59
   14-methyl-3-hydroxy-hexa-decanoyl-ACP -> 14-methyl-trans-hexa-dec-2-enoyl-ACP + H2O  (cytosol)
   MetaNetX MNXR27655

26. 14-methyl-trans-hexa-dec-2-enoyl-ACPNAD+ oxidoreductase (A-specific), EC 1.3.1.9
   14-methyl-trans-hexa-dec-2-enoyl-ACP + H+ + NADH -> 14-methyl-hexa-decanoyl-ACP + NAD+  (cytosol)
   Genes: F917_RS19970
   MetaNetX MNXR27712

27. 11-methyl-dodecanoyl-ACPmalonyl-[acyl-carrier-protein] C-acyltransferase (decarboxylating), EC 2.3.1.41
   11-methyl-dodecanoyl-ACP + H+ + Malonyl-[acyl-carrier protein] -> 13-methyl-3-oxo-tetra-decanoyl-ACP + acyl carrier protein + CO2  (cytosol)
   Genes: unknown gene and F917_RS17015
   MetaNetX MNXR47565

28. 13-methyl-3-oxo-tetra-decanoyl-ACPNADP+ oxidoreductase, EC 1.1.1.100
   13-methyl-3-oxo-tetra-decanoyl-ACP + H+ + NADPH <-> 13-methyl-3-hydroxy-tetra-decanoyl-ACP + NADP+  (cytosol)
   Genes: F917_RS18105 or F917_RS12410 or F917_RS11960 or F917_RS18835 or F917_RS11060 or F917_RS18040
   MetaNetX MNXR27675

29. 13-methyl-3-hydroxy-tetra-decanoyl-ACP hydro-lyase, EC 4.2.1.59
   13-methyl-3-hydroxy-tetra-decanoyl-ACP -> 13-methyl-trans-tetra-dec-2-enoyl-ACP + H2O  (cytosol)
   MetaNetX MNXR27676

30. 13-methyl-trans-tetra-dec-2-enoyl-ACPNAD+ oxidoreductase (A-specific), EC 1.3.1.9
   13-methyl-trans-tetra-dec-2-enoyl-ACP + H+ + NADH -> 13-methyl-tetra-decanoyl-ACP + NAD+  (cytosol)
   Genes: F917_RS19970
   MetaNetX MNXR27717

31. 13-methyl-tetra-decanoyl-ACPmalonyl-[acyl-carrier-protein] C-acyltransferase (decarboxylating), EC 2.3.1.41
   13-methyl-tetra-decanoyl-ACP + H+ + Malonyl-[acyl-carrier protein] -> 15-methyl-3-oxo-hexa-decanoyl-ACP + acyl carrier protein + CO2  (cytosol)
   Genes: unknown gene and F917_RS17015
   MetaNetX MNXR47566

32. 15-methyl-3-oxo-hexa-decanoyl-ACPNADP+ oxidoreductase, EC 1.1.1.100
   15-methyl-3-oxo-hexa-decanoyl-ACP + H+ + NADPH <-> 15-methyl-3-hydroxy-hexa-decanoyl-ACP + NADP+  (cytosol)
   Genes: F917_RS11960 or F917_RS12410 or F917_RS18105 or F917_RS18835 or F917_RS11060 or F917_RS18040
   MetaNetX MNXR27679

33. 15-methyl-3-hydroxy-hexa-decanoyl-ACP hydro-lyase, EC 4.2.1.59
   15-methyl-3-hydroxy-hexa-decanoyl-ACP -> 15-methyl-trans-hexa-dec-2-enoyl-ACP + H2O  (cytosol)
   MetaNetX MNXR27680

34. 15-methyl-trans-hexa-dec-2-enoyl-ACPNAD+ oxidoreductase (A-specific), EC 1.3.1.9
   15-methyl-trans-hexa-dec-2-enoyl-ACP + H+ + NADH -> 15-methyl-hexa-decanoyl-ACP + NAD+  (cytosol)
   Genes: F917_RS19970
   MetaNetX MNXR27718

35. 12-methyl-tridecanoyl-ACPmalonyl-[acyl-carrier-protein] C-acyltransferase (decarboxylating), EC 2.3.1.41
   12-methyl-tridecanoyl-ACP + H+ + Malonyl-[acyl-carrier protein] -> 14-methyl-3-oxo-pentadecanoyl-ACP + acyl carrier protein + CO2  (cytosol)
   Genes: unknown gene and F917_RS17015
   MetaNetX MNXR47573

36. 14-methyl-3-oxo-pentadecanoyl-ACPNADP+ oxidoreductase, EC 1.1.1.100
   14-methyl-3-oxo-pentadecanoyl-ACP + H+ + NADPH <-> 14-methyl-3-hydroxy-pentadecanoyl-ACP + NADP+  (cytosol)
   Genes: F917_RS11960 or F917_RS18105 or F917_RS12410 or F917_RS18835 or F917_RS18040 or F917_RS11060
   MetaNetX MNXR27704

37. 3-oxoacyl-[acyl-carrier-protein] synthase (n-C18:0), EC 2.3.1.41
   H+ + Malonyl-[acyl-carrier protein] + Palmitoyl-ACP (n-C16:0ACP) -> 3-Oxooctadecanoyl-[acyl-carrier protein] + acyl carrier protein + CO2  (cytosol)
   Genes: F917_RS17015 and unknown gene
   MetaNetX MNXR79893

38. 3-oxoacyl-[acyl-carrier-protein] reductase (n-C18:0), EC 1.1.1.100
   3-Oxooctadecanoyl-[acyl-carrier protein] + H+ + NADPH <-> (R)-3-Hydroxyoctadecanoyl-[acyl-carrier protein] + NADP+  (cytosol)
   Genes: F917_RS12410 or F917_RS18105 or F917_RS11960 or F917_RS11060 or F917_RS18040 or F917_RS18835
   MetaNetX MNXR27735

39. 3-hydroxyacyl-[acyl-carrier-protein] dehydratase (n-C18:0), EC 4.2.1.59
   (R)-3-Hydroxyoctadecanoyl-[acyl-carrier protein] -> H2O + trans-octadec-2-enoyl-[acyl-carrier protein]  (cytosol)
   MetaNetX MNXR27736

40. enoyl-[acyl-carrier-protein] reductase (NADH) (n-C18:0), EC 1.3.1.9
   H+ + NADH + trans-octadec-2-enoyl-[acyl-carrier protein] -> NAD+ + Octadecanoyl-ACP (n-C18:0ACP)  (cytosol)
   Genes: F917_RS19970
   MetaNetX MNXR27738

41. 2-methylpropionyl-ACPmalonyl-[acyl-carrier-protein] C-acyltransferase (decarboxylating), EC 2.3.1.41
   2-methylpropionyl-ACP,isobutyryl-ACP + H+ + Malonyl-[acyl-carrier protein] -> 4-methyl-3-oxo-pentanoyl-ACP + acyl carrier protein + CO2  (cytosol)
   Genes: F917_RS17015 and unknown gene
   MetaNetX MNXR47568

42. 4-methyl-3-oxo-pentanoyl-ACPNADP+ oxidoreductase, EC 1.1.1.100
   4-methyl-3-oxo-pentanoyl-ACP + H+ + NADPH <-> 4-methyl-3-hydroxy-pentanoyl-ACP + NADP+  (cytosol)
   Genes: F917_RS18105 or F917_RS12410 or F917_RS11960 or F917_RS11060 or F917_RS18040 or F917_RS18835
   MetaNetX MNXR27684

43. 3-methylbutanoyl-ACPmalonyl-[acyl-carrier-protein] C-acyltransferase (decarboxylating), EC 2.3.1.41
   3-methylbutanoyl-ACP,isovaleryl-ACP + H+ + Malonyl-[acyl-carrier protein] -> 5-methyl-3-oxo-hexanoyl-ACP + acyl carrier protein + CO2  (cytosol)
   Genes: unknown gene and F917_RS17015
   MetaNetX MNXR47561

44. 5-methyl-3-oxo-hexanoyl-ACPNADP+ oxidoreductase, EC 1.1.1.100
   5-methyl-3-oxo-hexanoyl-ACP + H+ + NADPH <-> 5-methyl-3-hydroxy-hexanoyl-ACP + NADP+  (cytosol)
   Genes: F917_RS11960 or F917_RS12410 or F917_RS18105 or F917_RS11060 or F917_RS18040 or F917_RS18835
   MetaNetX MNXR27659

45. 5-methyl-3-hydroxy-hexanoyl-ACP hydro-lyase, EC 4.2.1.59
   5-methyl-3-hydroxy-hexanoyl-ACP -> 5-methyl-trans-hex-2-enoyl-ACP + H2O  (cytosol)
   MetaNetX MNXR27660

46. 5-methyl-trans-hex-2-enoyl-ACPNAD+ oxidoreductase (A-specific), EC 1.3.1.9
   5-methyl-trans-hex-2-enoyl-ACP + H+ + NADH -> 5-methyl-hexanoyl-ACP + NAD+  (cytosol)
   Genes: F917_RS19970
   MetaNetX MNXR27713

47. 5-methyl-hexanoyl-ACPmalonyl-[acyl-carrier-protein] C-acyltransferase (decarboxylating), EC 2.3.1.41
   5-methyl-hexanoyl-ACP + H+ + Malonyl-[acyl-carrier protein] -> 7-methyl-3-oxo-octanoyl-ACP + acyl carrier protein + CO2  (cytosol)
   Genes: F917_RS17015 and unknown gene
   MetaNetX MNXR47562

48. 7-methyl-3-oxo-octanoyl-ACPNADP+ oxidoreductase, EC 1.1.1.100
   7-methyl-3-oxo-octanoyl-ACP + H+ + NADPH <-> 7-methyl-3-hydroxy-octanoyl-ACP + NADP+  (cytosol)
   Genes: F917_RS18040 or F917_RS11060 or F917_RS18835 or F917_RS18105 or F917_RS12410 or F917_RS11960
   MetaNetX MNXR27663

49. 7-methyl-3-hydroxy-octanoyl-ACP hydro-lyase, EC 4.2.1.59
   7-methyl-3-hydroxy-octanoyl-ACP -> 7-methyl-trans-oct-2-enoyl-ACP + H2O  (cytosol)
   MetaNetX MNXR27664

50. 7-methyl-trans-oct-2-enoyl-ACPNAD+ oxidoreductase (A-specific), EC 1.3.1.9
   7-methyl-trans-oct-2-enoyl-ACP + H+ + NADH -> 7-methyl-octanoyl-ACP + NAD+  (cytosol)
   Genes: F917_RS19970
   MetaNetX MNXR27714

51. 7-methyl-octanoyl-ACPmalonyl-[acyl-carrier-protein] C-acyltransferase (decarboxylating), EC 2.3.1.41
   7-methyl-octanoyl-ACP + H+ + Malonyl-[acyl-carrier protein] -> 9-methyl-3-oxo-decanoyl-ACP + acyl carrier protein + CO2  (cytosol)
   Genes: F917_RS17015 and unknown gene
   MetaNetX MNXR47563

52. 9-methyl-3-oxo-decanoyl-ACPNADP+ oxidoreductase, EC 1.1.1.100
   9-methyl-3-oxo-decanoyl-ACP + H+ + NADPH <-> 9-methyl-3-hydroxy-decanoyl-ACP + NADP+  (cytosol)
   Genes: F917_RS11060 or F917_RS18040 or F917_RS18835 or F917_RS11960 or F917_RS12410 or F917_RS18105
   MetaNetX MNXR27667

53. 9-methyl-3-hydroxy-decanoyl-ACP hydro-lyase, EC 4.2.1.59
   9-methyl-3-hydroxy-decanoyl-ACP -> 9-methyl-trans-dec-2-enoyl-ACP + H2O  (cytosol)
   MetaNetX MNXR27668

54. 9-methyl-trans-dec-2-enoyl-ACPNAD+ oxidoreductase (A-specific), EC 1.3.1.9
   9-methyl-trans-dec-2-enoyl-ACP + H+ + NADH -> 9-methyl-decanoyl-ACP + NAD+  (cytosol)
   Genes: F917_RS19970
   MetaNetX MNXR27715

55. 9-methyl-decanoyl-ACPmalonyl-[acyl-carrier-protein] C-acyltransferase (decarboxylating), EC 2.3.1.41
   9-methyl-decanoyl-ACP + H+ + Malonyl-[acyl-carrier protein] -> 11-methyl-3-oxo-dodecanoyl-ACP + acyl carrier protein + CO2  (cytosol)
   Genes: unknown gene and F917_RS17015
   MetaNetX MNXR47564

56. 11-methyl-3-oxo-dodecanoyl-ACPNADP+ oxidoreductase, EC 1.1.1.100
   11-methyl-3-oxo-dodecanoyl-ACP + H+ + NADPH <-> 11-methyl-3-hydroxy-dodecanoyl-ACP + NADP+  (cytosol)
   Genes: F917_RS18040 or F917_RS11060 or F917_RS18835 or F917_RS11960 or F917_RS18105 or F917_RS12410
   MetaNetX MNXR27671

57. 11-methyl-3-hydroxy-dodecanoyl-ACP hydro-lyase, EC 4.2.1.59
   11-methyl-3-hydroxy-dodecanoyl-ACP -> 11-methyl-trans-dodec-2-enoyl-ACP + H2O  (cytosol)
   MetaNetX MNXR27672

58. 11-methyl-trans-dodec-2-enoyl-ACPNAD+ oxidoreductase (A-specific), EC 1.3.1.9
   11-methyl-trans-dodec-2-enoyl-ACP + H+ + NADH -> 11-methyl-dodecanoyl-ACP + NAD+  (cytosol)
   Genes: F917_RS19970
   MetaNetX MNXR27716

59. 4-methyl-3-oxo-hexanoyl-ACPmalonyl-[acyl-carrier-protein] C-acyltransferase (decarboxylating), EC 2.3.1.41
   2-methylbutanoyl-ACP,2-methylbutyryl-ACP + H+ + Malonyl-[acyl-carrier protein] -> 4-methyl-3-oxo-hexanoyl-ACP + acyl carrier protein + CO2  (cytosol)
   Genes: unknown gene and F917_RS17015
   MetaNetX MNXR47554

60. 4-methyl-3-oxo-hexanoyl-ACPNADP+ oxidoreductase, EC 1.1.1.100
   4-methyl-3-oxo-hexanoyl-ACP + H+ + NADPH <-> 4-methyl-3-hydroxy-hexanoyl-ACP + NADP+  (cytosol)
   Genes: F917_RS18040 or F917_RS11060 or F917_RS18835 or F917_RS18105 or F917_RS12410 or F917_RS11960
   MetaNetX MNXR27634

61. 4-methyl-3-hydroxy-hexanoyl-ACP hydro-lyase, EC 4.2.1.59
   4-methyl-3-hydroxy-hexanoyl-ACP -> 4-methyl-trans-hex-2-enoyl-ACP + H2O  (cytosol)
   MetaNetX MNXR27635

62. 4-methyl-trans-hex-2-enoyl-ACPNAD+ oxidoreductase (A-specific), EC 1.3.1.9
   4-methyl-trans-hex-2-enoyl-ACP + H+ + NADH -> 4-methyl-hexanoyl-ACP + NAD+  (cytosol)
   Genes: F917_RS19970
   MetaNetX MNXR27707

63. 4-methyl-hexanoyl-ACPmalonyl-[acyl-carrier-protein] C-acyltransferase (decarboxylating), EC 2.3.1.41
   4-methyl-hexanoyl-ACP + H+ + Malonyl-[acyl-carrier protein] -> 6-methyl-3-oxo-octanoyl-ACP + acyl carrier protein + CO2  (cytosol)
   Genes: unknown gene and F917_RS17015
   MetaNetX MNXR47555

64. 6-methyl-3-oxo-octanoyl-ACPNADP+ oxidoreductase, EC 1.1.1.100
   6-methyl-3-oxo-octanoyl-ACP + H+ + NADPH <-> 6-methyl-3-hydroxy-octanoyl-ACP + NADP+  (cytosol)
   Genes: F917_RS18040 or F917_RS11060 or F917_RS18835 or F917_RS11960 or F917_RS12410 or F917_RS18105
   MetaNetX MNXR27638

65. 6-methyl-3-hydroxy-octanoyl-ACP hydro-lyase, EC 4.2.1.59
   6-methyl-3-hydroxy-octanoyl-ACP -> 6-methyl-trans-oct-2-enoyl-ACP + H2O  (cytosol)
   MetaNetX MNXR27639

66. 6-methyl-trans-oct-2-enoyl-ACPNAD+ oxidoreductase (A-specific), EC 1.3.1.9
   6-methyl-trans-oct-2-enoyl-ACP + H+ + NADH -> 6-methyl-octanoyl-ACP + NAD+  (cytosol)
   Genes: F917_RS19970
   MetaNetX MNXR27708

67. 6-methyl-octanoyl-ACPmalonyl-[acyl-carrier-protein] C-acyltransferase (decarboxylating), EC 2.3.1.41
   6-methyl-octanoyl-ACP + H+ + Malonyl-[acyl-carrier protein] -> 8-methyl-3-oxo-decanoyl-ACP + acyl carrier protein + CO2  (cytosol)
   Genes: unknown gene and F917_RS17015
   MetaNetX MNXR47556

68. 8-methyl-3-oxo-decanoyl-ACPNADP+ oxidoreductase, EC 1.1.1.100
   8-methyl-3-oxo-decanoyl-ACP + H+ + NADPH <-> 8-methyl-3-hydroxy-decanoyl-ACP + NADP+  (cytosol)
   Genes: F917_RS11960 or F917_RS12410 or F917_RS18105 or F917_RS11060 or F917_RS18040 or F917_RS18835
   MetaNetX MNXR27642

69. 8-methyl-3-hydroxy-decanoyl-ACP hydro-lyase, EC 4.2.1.59
   8-methyl-3-hydroxy-decanoyl-ACP -> 8-methyl-trans-dec-2-enoyl-ACP + H2O  (cytosol)
   MetaNetX MNXR27643

70. 8-methyl-trans-dec-2-enoyl-ACPNAD+ oxidoreductase (A-specific), EC 1.3.1.9
   8-methyl-trans-dec-2-enoyl-ACP + H+ + NADH -> 8-methyl-decanoyl-ACP + NAD+  (cytosol)
   Genes: F917_RS19970
   MetaNetX MNXR27709

71. 8-methyl-decanoyl-ACPmalonyl-[acyl-carrier-protein] C-acyltransferase (decarboxylating), EC 2.3.1.41
   8-methyl-decanoyl-ACP + H+ + Malonyl-[acyl-carrier protein] -> 10-methyl-3-oxo-dodecanoyl-ACP + acyl carrier protein + CO2  (cytosol)
   Genes: unknown gene and F917_RS17015
   MetaNetX MNXR47557

72. 10-methyl-3-oxo-dodecanoyl-ACPNADP+ oxidoreductase, EC 1.1.1.100
   10-methyl-3-oxo-dodecanoyl-ACP + H+ + NADPH <-> 10-methyl-3-hydroxy-dodecanoyl-ACP + NADP+  (cytosol)
   Genes: F917_RS12410 or F917_RS18105 or F917_RS11960 or F917_RS18040 or F917_RS11060 or F917_RS18835
   MetaNetX MNXR27646

73. 10-methyl-3-hydroxy-dodecanoyl-ACP hydro-lyase, EC 4.2.1.59
   10-methyl-3-hydroxy-dodecanoyl-ACP -> 10-methyl-trans-dodec-2-enoyl-ACP + H2O  (cytosol)
   MetaNetX MNXR27647

74. 10-methyl-trans-dodec-2-enoyl-ACPNAD+ oxidoreductase (A-specific), EC 1.3.1.9
   10-methyl-trans-dodec-2-enoyl-ACP + H+ + NADH -> 10-methyl-dodecanoyl-ACP + NAD+  (cytosol)
   Genes: F917_RS19970
   MetaNetX MNXR27710

75. 4-methyl-pentanoyl-ACPmalonyl-[acyl-carrier-protein] C-acyltransferase (decarboxylating), EC 2.3.1.41
   4-methyl-pentanoyl-ACP + H+ + Malonyl-[acyl-carrier protein] -> 6-methyl-3-oxo-heptanoyl-ACP + acyl carrier protein + CO2  (cytosol)
   Genes: F917_RS17015 and unknown gene
   MetaNetX MNXR47569

76. 6-methyl-3-oxo-heptanoyl-ACPNADP+ oxidoreductase, EC 1.1.1.100
   6-methyl-3-oxo-heptanoyl-ACP + H+ + NADPH <-> 6-methyl-3-hydroxy-heptanoyl-ACP + NADP+  (cytosol)
   Genes: F917_RS18835 or F917_RS11060 or F917_RS18040 or F917_RS18105 or F917_RS12410 or F917_RS11960
   MetaNetX MNXR27688

77. 3-oxoacyl-[acyl-carrier-protein] synthase (n-C6:0), EC 2.3.1.41
   Butyryl-ACP (n-C4:0ACP) + H+ + Malonyl-[acyl-carrier protein] -> 3-Oxohexanoyl-[acyl-carrier protein] + acyl carrier protein + CO2  (cytosol)
   Genes: (F917_RS17015 and unknown gene) or (F917_RS22055 or F917_RS18625)
   MetaNetX MNXR81385

78. 3-oxoacyl-[acyl-carrier-protein] reductase (n-C6:0), EC 1.1.1.100
   3-Oxohexanoyl-[acyl-carrier protein] + H+ + NADPH <-> (R)-3-Hydroxyhexanoyl-[acyl-carrier protein] + NADP+  (cytosol)
   Genes: F917_RS18040 or F917_RS11060 or F917_RS18835 or F917_RS18105 or F917_RS12410 or F917_RS11960
   MetaNetX MNXR68190

79. 3-hydroxyacyl-[acyl-carrier-protein] dehydratase (n-C6:0), EC 4.2.1.59
   (R)-3-Hydroxyhexanoyl-[acyl-carrier protein] -> H2O + trans-Hex-2-enoyl-[acyl-carrier protein]  (cytosol)
   MetaNetX MNXR68177

80. enoyl-[acyl-carrier-protein] reductase (NADH) (n-C6:0), EC 1.3.1.9
   H+ + NADH + trans-Hex-2-enoyl-[acyl-carrier protein] -> Hexanoyl-ACP (n-C6:0ACP) + NAD+  (cytosol)
   Genes: F917_RS19970
   MetaNetX MNXR68780

81. 3-oxoacyl-[acyl-carrier-protein] synthase (n-C8:0), EC 2.3.1.41
   H+ + Hexanoyl-ACP (n-C6:0ACP) + Malonyl-[acyl-carrier protein] -> 3-Oxooctanoyl-[acyl-carrier protein] + acyl carrier protein + CO2  (cytosol)
   Genes: (unknown gene and F917_RS17015) or (F917_RS22055 or F917_RS18625)
   MetaNetX MNXR81386

82. 3-oxoacyl-[acyl-carrier-protein] reductase (n-C8:0), EC 1.1.1.100
   3-Oxooctanoyl-[acyl-carrier protein] + H+ + NADPH <-> (R)-3-Hydroxyoctanoyl-[acyl-carrier protein] + NADP+  (cytosol)
   Genes: F917_RS11960 or F917_RS12410 or F917_RS18105 or F917_RS11060 or F917_RS18040 or F917_RS18835
   MetaNetX MNXR68191

83. 3-hydroxyacyl-[acyl-carrier-protein] dehydratase (n-C8:0), EC 4.2.1.59
   (R)-3-Hydroxyoctanoyl-[acyl-carrier protein] -> H2O + trans-Oct-2-enoyl-[acyl-carrier protein]  (cytosol)
   MetaNetX MNXR68178

84. enoyl-[acyl-carrier-protein] reductase (NADH) (n-C8:0), EC 1.3.1.9
   H+ + NADH + trans-Oct-2-enoyl-[acyl-carrier protein] -> NAD+ + Octanoyl-ACP (n-C8:0ACP)  (cytosol)
   Genes: F917_RS19970
   MetaNetX MNXR68782

85. 6-methyl-heptanoyl-ACPmalonyl-[acyl-carrier-protein] C-acyltransferase (decarboxylating), EC 2.3.1.41
   6-methyl-heptanoyl-ACP + H+ + Malonyl-[acyl-carrier protein] -> 8-methyl-3-oxo-nonanoyl-ACP + acyl carrier protein + CO2  (cytosol)
   Genes: F917_RS17015 and unknown gene
   MetaNetX MNXR47570

86. 8-methyl-3-oxo-nonanoyl-ACPNADP+ oxidoreductase, EC 1.1.1.100
   8-methyl-3-oxo-nonanoyl-ACP + H+ + NADPH <-> 8-methyl-3-hydroxy-nonanoyl-ACP + NADP+  (cytosol)
   Genes: F917_RS11060 or F917_RS18040 or F917_RS18835 or F917_RS11960 or F917_RS18105 or F917_RS12410
   MetaNetX MNXR27692

87. 8-methyl-nonanoyl-ACPmalonyl-[acyl-carrier-protein] C-acyltransferase (decarboxylating), EC 2.3.1.41
   8-methyl-nonanoyl-ACP + H+ + Malonyl-[acyl-carrier protein] -> 10-methyl-3-oxo-undecanoyl-ACP + acyl carrier protein + CO2  (cytosol)
   Genes: F917_RS17015 and unknown gene
   MetaNetX MNXR47571

88. 10-methyl-3-oxo-undecanoyl-ACPNADP+ oxidoreductase, EC 1.1.1.100
   10-methyl-3-oxo-undecanoyl-ACP + H+ + NADPH <-> 10-methyl-3-hydroxy-undecanoyl-ACP + NADP+  (cytosol)
   Genes: F917_RS18835 or F917_RS18040 or F917_RS11060 or F917_RS12410 or F917_RS18105 or F917_RS11960
   MetaNetX MNXR27696

89. beta-ketoacyl-ACP synthase, EC 2.3.1.41
   Acetyl-ACP + H+ + Malonyl-[acyl-carrier protein] -> acyl carrier protein + Acetoacetyl-ACP + CO2  (cytosol)
   Genes: (unknown gene and F917_RS17015) or (F917_RS22055 or F917_RS18625)
   MetaNetX MNXR83172

90. 3-oxoacyl-[acyl-carrier-protein] reductase (n-C4:0), EC 1.1.1.100
   Acetoacetyl-ACP + H+ + NADPH <-> (3R)-3-Hydroxyacyl-[acyl-carrier protein] + NADP+  (cytosol)
   Genes: F917_RS11960 or F917_RS12410 or F917_RS18105 or F917_RS18835 or F917_RS18040 or F917_RS11060
   MetaNetX MNXR74285

91. 3-hydroxyacyl-[acyl-carrier-protein] dehydratase (n-C4:0), EC 4.2.1.59
   (3R)-3-Hydroxyacyl-[acyl-carrier protein] -> But-2-enoyl-[acyl-carrier protein] + H2O  (cytosol)
   MetaNetX MNXR71008

92. enoyl-[acyl-carrier-protein] reductase (NADH) (n-C4:0), EC 1.3.1.9
   But-2-enoyl-[acyl-carrier protein] + H+ + NADH -> Butyryl-ACP (n-C4:0ACP) + NAD+  (cytosol)
   Genes: F917_RS19970

93. 12-methyl-trans-tridec-2-enoyl-ACPNAD+ oxidoreductase (A-specific), EC 1.3.1.9
   12-methyl-trans-tridec-2-enoyl-ACP + H+ + NADH -> 12-methyl-tridecanoyl-ACP + NAD+  (cytosol)
   Genes: F917_RS19970
   MetaNetX MNXR27723

94. 14-methyl-trans-pentadec-2-enoyl-ACPNAD+ oxidoreductase (A-specific), EC 1.3.1.9
   14-methyl-trans-pentadec-2-enoyl-ACP + H+ + NADH -> 14-methyl-pentadecanoyl-ACP + NAD+  (cytosol)
   Genes: F917_RS19970
   MetaNetX MNXR27724

95. enoyl-[acyl-carrier-protein] reductase (NADH) (n-C16:0), EC 1.3.1.9
   H+ + NADH + trans-Hexadec-2-enoyl-[acyl-carrier protein] -> NAD+ + Palmitoyl-ACP (n-C16:0ACP)  (cytosol)
   Genes: F917_RS19970
   MetaNetX MNXR74372

96. 4-methyl-trans-pent-2-enoyl-ACPNAD+ oxidoreductase (A-specific), EC 1.3.1.9
   4-methyl-trans-pent-2-enoyl-ACP + H+ + NADH -> 4-methyl-pentanoyl-ACP + NAD+  (cytosol)
   Genes: F917_RS19970
   MetaNetX MNXR27719

97. 6-methyl-trans-hept-2-enoyl-ACPNAD+ oxidoreductase (A-specific), EC 1.3.1.9
   6-methyl-trans-hept-2-enoyl-ACP + H+ + NADH -> 6-methyl-heptanoyl-ACP + NAD+  (cytosol)
   Genes: F917_RS19970
   MetaNetX MNXR27720

98. 8-methyl-trans-non-2-enoyl-ACPNAD+ oxidoreductase (A-specific), EC 1.3.1.9
   8-methyl-trans-non-2-enoyl-ACP + H+ + NADH -> 8-methyl-nonanoyl-ACP + NAD+  (cytosol)
   Genes: F917_RS19970
   MetaNetX MNXR27721

99. 3-hydroxyacyl-CoA dehydratase (3-hydroxyisobutyryl-CoA), EC 4.2.1.17
   2-Methylprop-2-enoyl-CoA + H2O -> (S)-3-Hydroxyisobutyryl-CoA  (cytosol)
   Genes: F917_RS19795 or F917_RS21010 or F917_RS18170 or F917_RS21935 or F917_RS15615 or F917_RS08560
   MetaNetX MNXR32870

100. 2-Methylprop-2-enoyl-CoA (2-Methylbut-2-enoyl-CoA), EC 4.2.1.17
   2-methylcrotonoyl-CoA(4-) + H2O <-> (2S,3S)-3-hydroxy-2-methylbutanoyl-CoA(4-)  (cytosol)
   Genes: (F917_RS21935 or F917_RS15615 or F917_RS08560 or F917_RS19795 or F917_RS21010 or F917_RS18170) or F917_RS07205
   MetaNetX MNXR1873

101. 3-hydroxyacyl-CoA dehydrogenase (2-Methylacetoacetyl-CoA), EC 1.1.1.35
   (2S,3S)-3-hydroxy-2-methylbutanoyl-CoA(4-) + NAD+ <-> 2-methylacetoacetyl-CoA(4-) + H+ + NADH  (cytosol)
   Genes: F917_RS07205 and (F917_RS15590 or F917_RS21010 or F917_RS07205 or F917_RS10610 or F917_RS16260)
   MetaNetX MNXR2909

102. Fatty-Acid- Coenzyme A Ligase (Tetradecanoate), EC 6.2.1.3
   ATP + CoA + tetradecanoate (n-C14:0) -> AMP + Diphosphate + Tetradecanoyl-CoA (n-C14:0CoA)  (cytosol)
   Genes: F917_RS20545 or F917_RS15490 or F917_RS21495 or F917_RS12435

103. C160 Fatty Acid Activation, EC 6.2.1.3
   ATP + CoA + Hexadecanoate (n-C16:0) -> AMP + Palmitoyl-CoA (n-C16:0CoA) + Diphosphate  (cytosol)
   Genes: F917_RS20545 or F917_RS15490 or F917_RS21495 or F917_RS12435

104. Fatty-Acid- Coenzyme A Ligase (Hexadecenoate)
   ATP + CoA + Hexadecenoate (n-C16:1) <-> AMP + Hexadecenoyl-CoA (n-C16:1CoA) + Diphosphate  (cytosol)
   Genes: F917_RS20545 or F917_RS12435 or F917_RS21495 or F917_RS15490
   MetaNetX MNXR99156

105. C180 Fatty Acid Activation, EC 6.2.1.3
   ATP + CoA + octadecanoate (n-C18:0) -> AMP + Diphosphate + Stearoyl-CoA (n-C18:0CoA)  (cytosol)
   Genes: F917_RS12435 or F917_RS21495 or F917_RS15490 or F917_RS20545

106. C181 Fatty Acid Activation, EC 6.2.1.3
   ATP + CoA + octadecenoate (n-C18:1) -> AMP + Octadecenoyl-CoA (n-C18:1CoA) + Diphosphate  (cytosol)
   Genes: F917_RS12435 or F917_RS21495 or F917_RS15490 or F917_RS20545

107. fatty-acid--CoA ligase (ANTEISO15), EC 6.2.1.3
   ATP + CoA + Fatty acid (Anteiso-C15:0) <-> fa4coa,Anteiso-C15:0 CoA Anteisopentadecanoyl-CoA + AMP + Diphosphate  (cytosol)
   Genes: F917_RS20545 or F917_RS21495 or F917_RS12435 or F917_RS15490
   MetaNetX MNXR27602

108. fatty-acid--CoA ligase (ANTEISO17), EC 6.2.1.3
   ATP + CoA + Fatty acid (Anteiso-C17:0) <-> fa12coa,Anteiso-C17:0 CoA Anteisoheptadecanoyl-CoA + AMP + Diphosphate  (cytosol)
   Genes: F917_RS20545 or F917_RS21495 or F917_RS12435 or F917_RS15490
   MetaNetX MNXR27605

109. fatty-acid--CoA ligase (ISO14), EC 6.2.1.3
   ATP + CoA + Fatty acid (Iso-C14:0) <-> AMP + fa1coa,Iso-C14:0 CoA Isotetradecanoyl-CoA + Diphosphate  (cytosol)
   Genes: F917_RS12435 or F917_RS21495 or F917_RS15490 or F917_RS20545
   MetaNetX MNXR27601

110. fatty-acid--CoA ligase (ISO15), EC 6.2.1.3
   ATP + CoA + Fatty acid (Iso-C15:0) <-> AMP + fa3coa,Iso-C15:0 CoA Isopentadecanoyl-CoA + Diphosphate  (cytosol)
   Genes: F917_RS20545 or F917_RS21495 or F917_RS12435 or F917_RS15490
   MetaNetX MNXR27603

111. fatty-acid--CoA ligase (ISO16), EC 6.2.1.3
   ATP + CoA + Fatty acid (iso-C16:0) <-> AMP + fa6coa,Iso-C16:0 CoA Isohexadecanoyl-CoA + Diphosphate  (cytosol)
   Genes: F917_RS20545 or F917_RS12435 or F917_RS21495 or F917_RS15490
   MetaNetX MNXR27604

112. fatty-acid--CoA ligase (ISO17), EC 6.2.1.3
   ATP + CoA + Fatty acid (Iso-C17:0) <-> AMP + fa11coa, Iso-C17:0 CoA Isoheptadecanoyl-CoA + Diphosphate  (cytosol)
   Genes: F917_RS15490 or F917_RS12435 or F917_RS21495 or F917_RS20545
   MetaNetX MNXR27606

113. 3-hydroxyacyl-CoA dehydrogenase (acetoacetyl-CoA), EC 1.1.1.35
   Acetoacetyl-CoA + H+ + NADH <-> (S)-3-hydroxybutanoyl-CoA(4-) + NAD+  (cytosol)
   Genes: F917_RS07205 and (F917_RS16260 or F917_RS07205 or F917_RS10610 or F917_RS21010 or F917_RS15590)
   MetaNetX MNXR2899

114. 3-hydroxyacyl-CoA dehydratase (3-hydroxybutanoyl-CoA), EC 4.2.1.17
   (S)-3-hydroxybutanoyl-CoA(4-) <-> crotonoyl-CoA(4-) + H2O  (cytosol)
   Genes: F917_RS18170 or F917_RS21010 or F917_RS19795 or F917_RS15615 or F917_RS08560 or F917_RS21935
   MetaNetX MNXR1863

115. 3-hydroxyacyl-CoA dehydrogenase (3-oxohexanoyl-CoA), EC 1.1.1.35
   3-Oxohexanoyl-CoA + H+ + NADH <-> (S)-3-Hydroxyhexanoyl-CoA + NAD+  (cytosol)
   Genes: (F917_RS16260 or F917_RS10610 or F917_RS07205 or F917_RS21010 or F917_RS15590) and F917_RS07205
   MetaNetX MNXR2901

116. 3-hydroxyacyl-CoA dehydrogenase (3-oxooctanoyl-CoA), EC 1.1.1.35
   3-Oxooctanoyl-CoA + H+ + NADH <-> (S)-3-Hydroxyoctanoyl-CoA + NAD+  (cytosol)
   Genes: F917_RS07205 and (F917_RS21010 or F917_RS15590 or F917_RS16260 or F917_RS10610 or F917_RS07205)
   MetaNetX MNXR2902

117. 3-hydroxyacyl-CoA dehydratase (3-hydroxyoctanoyl-CoA), EC 4.2.1.17
   (S)-3-Hydroxyoctanoyl-CoA <-> H2O + trans-Oct-2-enoyl-CoA  (cytosol)
   Genes: F917_RS21935 or F917_RS08560 or F917_RS15615 or F917_RS21010 or F917_RS19795 or F917_RS18170
   MetaNetX MNXR1867

118. acyl-CoA dehydrogenase (octanoyl-CoA), reversed, EC 1.3.8.7, 1.3.8.8
   H+ + NADH + trans-Oct-2-enoyl-CoA -> NAD+ + Octanoyl-CoA (n-C8:0CoA)  (cytosol)
   Genes: F917_RS06435 or F917_RS09875 or F917_RS06660 or F917_RS21900 or F917_RS09595 or F917_RS11895
   MetaNetX MNXR415

119. 3-hydroxyacyl-CoA dehydrogenase (3-oxodecanoyl-CoA), EC 1.1.1.35
   3-Oxodecanoyl-CoA + H+ + NADH <-> (S)-3-Hydroxydecanoyl-CoA + NAD+  (cytosol)
   Genes: F917_RS07205 and (F917_RS10610 or F917_RS07205 or F917_RS16260 or F917_RS15590 or F917_RS21010)
   MetaNetX MNXR2903

120. 3-hydroxyacyl-CoA dehydratase (3-hydroxydecanoyl-CoA), EC 4.2.1.17
   (S)-3-Hydroxydecanoyl-CoA <-> trans-Dec-2-enoyl-CoA + H2O  (cytosol)
   Genes: F917_RS21010 or F917_RS18170 or F917_RS19795 or F917_RS15615 or F917_RS08560 or F917_RS21935
   MetaNetX MNXR1868

121. acyl-CoA dehydrogenase (decanoyl-CoA), reversed, EC 1.3.8.7, 1.3.8.8
   trans-Dec-2-enoyl-CoA + H+ + NADH -> Decanoyl-CoA (n-C10:0CoA) + NAD+  (cytosol)
   Genes: F917_RS09875 or F917_RS06435 or F917_RS06660 or F917_RS21900 or F917_RS09595 or F917_RS11895
   MetaNetX MNXR417

122. 3-hydroxyacyl-CoA dehydrogenase (3-oxododecanoyl-CoA), EC 1.1.1.35
   3-Oxododecanoyl-CoA + H+ + NADH <-> (S)-3-Hydroxydodecanoyl-CoA + NAD+  (cytosol)
   Genes: F917_RS07205 and (F917_RS21010 or F917_RS15590 or F917_RS16260 or F917_RS10610 or F917_RS07205)
   MetaNetX MNXR2904

123. 3-hydroxyacyl-CoA dehydratase (3-hydroxydodecanoyl-CoA), EC 4.2.1.17
   (S)-3-Hydroxydodecanoyl-CoA <-> trans-Dodec-2-enoyl-CoA + H2O  (cytosol)
   Genes: F917_RS21010 or F917_RS18170 or F917_RS19795 or F917_RS08560 or F917_RS15615 or F917_RS21935
   MetaNetX MNXR1869

124. acyl-CoA dehydrogenase (dodecanoyl-CoA), reversed, EC 1.3.8.7, 1.3.8.8
   trans-Dodec-2-enoyl-CoA + H+ + NADH -> Dodecanoyl-CoA (n-C12:0CoA) + NAD+  (cytosol)
   Genes: F917_RS09595 or F917_RS11895 or F917_RS09875 or F917_RS06435 or F917_RS21900 or F917_RS06660
   MetaNetX MNXR419

125. 3-hydroxyacyl-CoA dehydrogenase (3-oxotetradecanoyl-CoA), EC 1.1.1.35
   3-Oxotetradecanoyl-CoA + H+ + NADH <-> (S)-3-Hydroxytetradecanoyl-CoA + NAD+  (cytosol)
   Genes: (F917_RS07205 or F917_RS10610 or F917_RS16260 or F917_RS21010 or F917_RS15590) and F917_RS07205
   MetaNetX MNXR2905

126. 3-hydroxyacyl-CoA dehydratase (3-hydroxytetradecanoyl-CoA), EC 4.2.1.17
   (S)-3-Hydroxytetradecanoyl-CoA <-> H2O + trans-Tetradec-2-enoyl-CoA  (cytosol)
   Genes: F917_RS21010 or F917_RS18170 or F917_RS19795 or F917_RS15615 or F917_RS08560 or F917_RS21935
   MetaNetX MNXR1870

127. acyl-CoA dehydrogenase (tetradecanoyl-CoA), reversed, EC 1.3.8.7, 1.3.8.8
   H+ + NADH + trans-Tetradec-2-enoyl-CoA -> NAD+ + Tetradecanoyl-CoA (n-C14:0CoA)  (cytosol)
   Genes: F917_RS21900 or F917_RS06660 or F917_RS09875 or F917_RS06435 or F917_RS11895 or F917_RS09595
   MetaNetX MNXR421

128. 3-hydroxyacyl-CoA dehydrogenase (3-oxohexadecanoyl-CoA), EC 1.1.1.35
   3-oxopalmitoyl-CoA(4-) + H+ + NADH <-> (S)-3-Hydroxyhexadecanoyl-CoA + NAD+  (cytosol)
   Genes: F917_RS07205 and (F917_RS10610 or F917_RS07205 or F917_RS16260 or F917_RS21010 or F917_RS15590)
   MetaNetX MNXR2906

129. 3-hydroxyacyl-CoA dehydratase (3-hydroxyhexadecanoyl-CoA), EC 4.2.1.17
   (S)-3-Hydroxyhexadecanoyl-CoA <-> H2O + trans-Hexadec-2-enoyl-CoA  (cytosol)
   Genes: F917_RS21010 or F917_RS19795 or F917_RS18170 or F917_RS08560 or F917_RS15615 or F917_RS21935
   MetaNetX MNXR1871

130. acyl-CoA dehydrogenase (hexadecanoyl-CoA), irreversible, EC 1.3.8.7, 1.3.8.8
   H+ + trans-Hexadec-2-enoyl-CoA + NADH -> NAD+ + Palmitoyl-CoA (n-C16:0CoA)  (cytosol)
   Genes: F917_RS09875 or F917_RS06435 or F917_RS06660 or F917_RS21900 or F917_RS09595 or F917_RS11895
   MetaNetX MNXR423

131. 3-hydroxyadipyl-CoA dehydrogenase (NADH), EC 1.1.1.35
   (3S)-3-Hydroxyadipyl-CoA + NAD+ -> H+ + NADH + 3-Oxoadipyl-CoA  (cytosol)
   Genes: F917_RS07205 and (F917_RS15590 or F917_RS21010 or F917_RS07205 or F917_RS10610 or F917_RS16260)
   MetaNetX MNXR60328

Genes: F917_RS11060, F917_RS18040, F917_RS18835, F917_RS12410, F917_RS18105, F917_RS11960, F917_RS17015, F917_RS18625, F917_RS22055, F917_RS06435, F917_RS09875, F917_RS06660, F917_RS21900, F917_RS09595, F917_RS11895, F917_RS19970, F917_RS18170, F917_RS21010, F917_RS19795, F917_RS15615, F917_RS08560, F917_RS21935, F917_RS07205, F917_RS20545, F917_RS15490, F917_RS21495, F917_RS12435, F917_RS16260, F917_RS10610, F917_RS15590